Thiamine metabolism in Methylomonas methanica (strain MC09)
Subsystem of Path2Models BMID000000141724, a genome-scale metabolic model of Methylomonas methanica (strain MC09). It holds 11 reactions and 15 genes.
The model assigns no subsystems; reactions are grouped by the KEGG pathway of their KEGG reaction, so a group may be only a fragment of its pathway. Arrows are two-way because the pipeline did not curate directions.

- 2-iminoacetate <-> glycine in the intracellular. glycine oxidase (EC 1.4.3.19), encoded by Metme_0738.
- L-cysteine zwitterion + [Enzyme]-cysteine <-> L-alanine zwitterion + [Enzyme]-S-sulfanylcysteine in the intracellular. L-cysteine:[ThiI] sulfurtransferase (EC 2.8.1.7), encoded by Metme_1230 or Metme_3136 or Metme_3916.
- 2-Methyl-4-amino-5-hydroxymethylpyrimidine diphosphate + ADP <-> ATP + 4-amino-2-methyl-5-phosphonatomethylpyrimidine(2-) in the intracellular. ATP:4-amino-2-methyl-5-phosphomethylpyrimidine phosphotransferase (EC 2.7.4.7), encoded by Metme_2196 or MetaCyc_GH4A_2219_MONOMER.
- H(+) + ADP + 4-amino-2-methyl-5-phosphonatomethylpyrimidine(2-) <-> ATP + 4-amino-5-hydroxymethyl-2-methylpyrimidine in the intracellular. ATP:4-amino-5-hydroxymethyl-2-methylpyrimidine 5-phosphotransferase (EC 2.7.1.49), encoded by Metme_2196 or MetaCyc_GH4A_2219_MONOMER.
- 4-amino-5-hydroxymethyl-2-methylpyrimidine <-> 5-amino-1-(5-phosphonato-D-ribosyl)imidazol-3-ium in the intracellular. R03472, encoded by Metme_3340.
- H(+) + 2-Methyl-4-amino-5-hydroxymethylpyrimidine diphosphate + 4-methyl-5-(2-phosphonatooxyethyl)thiazole(2-) <-> diphosphate(3-) + thiamine(1+) monophosphate(2-) in the intracellular. 2-methyl-4-amino-5-hydroxymethylpyrimidine-diphosphate:4-methyl-5-(2-phosphoethyl)-thiazole 2-methyl-4-aminopyridine-5-methenyltransferase (EC 2.5.1.3), encoded by Metme_2195 or MetaCyc_GH4A_2218_MONOMER.
- ATP + thiamine(1+) monophosphate(2-) <-> ADP + Thiamine diphosphate in the intracellular. ATP:thiamin-phosphate phosphotransferase (EC 2.7.4.16), encoded by Metme_0624 or MetaCyc_GH4A_632_MONOMER.
- H2O + Thiamine diphosphate <-> H(+) + thiamine(1+) monophosphate(2-) + phosphate in the intracellular. Thiamin diphosphate phosphohydrolase (EC 3.6.1.15), encoded by Metme_0624.
- H(+) + pyruvate + D-glyceraldehyde 3-phosphate <-> CO(2) + 1-deoxy-D-xylulose 5-phosphate(2-) in the intracellular. 1-Deoxy-D-xylulose-5-phosphate pyruvate-lyase (carboxylating) (EC 2.2.1.7), encoded by Metme_3468 or Metme_3479 or MetaCyc_GH4A_3496_MONOMER or MetaCyc_GH4A_3507_MONOMER.
- 2-(2-carboxy-4-methylthiazol-5-yl)ethyl phosphate <-> (R,Z)- 2-(2-carboxy-4-methylthiazol-5(2H)-ylidene)ethyl phosphate in the intracellular. 2-(2-carboxy-4-methylthiazol-5-yl)ethyl phosphate isomerase (EC 5.3.99.10), no gene assigned.
- H(+) + ADP + 4-methyl-5-(2-phosphonatooxyethyl)thiazole(2-) <-> ATP + 5-(2-hydroxyethyl)-4-methylthiazole in the intracellular. ATP:4-methyl-5-(2-hydroxyethyl)-thiazole 2-phosphotransferase (EC 2.7.1.50), encoded by MetaCyc_GH4A_2218_MONOMER.